One subsystem of Path2Models BMID000000141240, a genome-scale metabolic model of Moorella thermoacetica (strain ATCC 39073): 1 reaction and 1 gene.
The model assigns no subsystems; reactions are grouped by the KEGG pathway of their KEGG reaction, so a group may be only a fragment of its pathway. Arrows are two-way because the pipeline did not curate directions.

1. Acetyl-CoA:acetyl-CoA C-acetyltransferase, EC 2.3.1.16, 2.3.1.9
   CoA + acetoacetyl-CoA(4-) ⇌ 2 acetyl-CoA(4-)  (intracellular)
   Genes: Moth_1260

Subsystem: Synthesis and degradation of ketone bodies